Pathway: Glycerolipid metabolism - Chlamydia psittaci M56
KEGG pathway cpsm00561
Organism: Chlamydia psittaci M56 (Prokaryotes > Bacteria > Chlamydiota > Chlamydia)
Derived from the reference map by orthology, which does not show that the pathway is active here.
Class: Metabolism > Lipid metabolism

[Triacylglycerol biosynthesis (module M00089, partly present)]
1) sn-Glycerol 3-phosphate => 1-Acyl-sn-glycerol 3-phosphate. sn-Glycerol 3-phosphate + Acyl-CoA <=> 1-Acyl-sn-glycerol 3-phosphate + CoA (R00851, EC 2.3.1.15). Catalysed by glycerol-3-phosphate O-acyltransferase: B602_0871.
2) 1-Acyl-sn-glycerol 3-phosphate => Phosphatidate. Phosphatidate + CoA <=> 1-Acyl-sn-glycerol 3-phosphate + Acyl-CoA (R02241, EC 2.3.1.51). Catalysed by 1-acyl-sn-glycerol-3-phosphate acyltransferase: B602_0903, B602_0195.
3) Phosphatidate => 1,2-Diacyl-sn-glycerol. Reaction R02239. No gene is listed for this step.
4) 1,2-Diacyl-sn-glycerol => Triacylglycerol. Reaction R02251. No gene is listed for this step.

[Further reactions]
Acyl-[acyl-carrier protein] => Acyl phosphate. Acyl-[acyl-carrier protein] + Orthophosphate <=> Acyl phosphate + Acyl-carrier protein (R12240, EC 2.3.1.274). Catalysed by phosphate acyltransferase: plsX (B602_0867).
